One subsystem of AGORA2 Helicobacter pylori NQ315, a genome-scale metabolic model of Helicobacter pylori NQ315, version 2.01: 7 reactions and 14 genes.
Reactions are grouped by the subsystem they have in other AGORA2 strains.

reaction | equation | compartment | EC | gene rule | PMID
Acetyl-CoA:carbon-dioxide ligase (ADP-forming) | Acetyl-CoA + Carboxybiotin-carboxyl-carrier protein → Holocarboxylase (biotin covalent bound to Lys residue of apoC) + Malonyl-CoA | cytoplasm | 6.4.1.2 | HPNQ315_RS06615 and HPNQ315_RS00435 | -
Acyl-CoA hydrolase | Acyl coenzyme A + Water ⇌ R total + Coenzyme A + 2 proton | cytoplasm | - | HPNQ315_RS00995 | -
(R)-Acetoin racemase | (R)-Acetoin ⇌ (S)-Acetoin | cytoplasm | - | HPNQ315_RS08235 or WP_000861478.1 | -
(S)-alpha-hydroxyglutarate dehydrogenase | Nicotinamide adenine dinucleotide + (S)-2-Hydroxyglutarate ⇌ 2-Oxoglutarate + proton + Nicotinamide adenine dinucleotide - reduced | cytoplasm | - | HPNQ315_RS02295 or WP_000285089.1 | -
alcohol dehydrogenase (glycerol) | D-Glyceraldehyde + proton + Nicotinamide adenine dinucleotide - reduced ⇌ Glycerol + Nicotinamide adenine dinucleotide | cytoplasm | 1.1.1.1 | HPNQ315_RS08190 or HPNQ315_RS01610 | -
Hydroxyacylglutathione Hydrolase | Water + (R)-S-lactoylglutathionate(1-) → Reduced glutathione + proton + D-lactate | cytoplasm | 3.1.2.6 | HPNQ315_RS05880 | -
Pyruvate-flavodoxin oxidoreductase (EC 1.2.7.-) | Acetyl-CoA + Carbon dioxide + Reduced ferredoxin ⇌ Coenzyme A + Oxidized ferredoxin + proton + Pyruvate | cytoplasm | 1.2.7.1 | HPNQ315_RS04740 or HPNQ315_RS04755 or HPNQ315_RS04750 or HPNQ315_RS04745 | -

Genes: HPNQ315_RS06615, HPNQ315_RS00435, HPNQ315_RS00995, HPNQ315_RS08235, WP_000861478.1, HPNQ315_RS02295, WP_000285089.1, HPNQ315_RS08190, HPNQ315_RS01610, HPNQ315_RS05880, HPNQ315_RS04740, HPNQ315_RS04755, HPNQ315_RS04750, HPNQ315_RS04745

Subsystem: Pyruvate metabolism